Polyprenyl Metabolism in an organism or community that the file does not name
Subsystem of SRR9220400.asm1 (Gibbons-Lab/2021_microbiome_course_data), a genome-scale metabolic model of an organism or community that the file does not name. It holds 6 reactions and 4 genes.
The model file names no subsystems; reactions are grouped by the subsystem or pathway that their identifiers have in BiGG, VMH, KEGG or MetaCyc, so a group may be only a fragment of its pathway.

1. HMEDS
   2-C-methyl-D-erythritol 2,4-cyclodiphosphate + 2 Reduced ferredoxin → 2 Oxidized ferredoxin + H2O + Hmbpp c  (cytosol)
   Genes: k141_0_67

2. HMEDR
   2 H+ + Hmbpp c + Nicotinamide adenine dinucleotide - reduced → H2O + Isopentenyl diphosphate + Nicotinamide adenine dinucleotide  (cytosol)
   Genes: k141_139_195

3. Decaprenyl synthase, EC 2.5.1.91
   Farnesyl diphosphate + 7 Isopentenyl diphosphate → All trans Decaprenyl diphosphate + 7 Diphosphate  (cytosol)
   Genes: k141_139_335 or k141_177_170

4. Undecaprenyl-diphosphate synthase
   All trans Decaprenyl diphosphate + Isopentenyl diphosphate + H+ → Diphosphate + Undecaprenyl diphosphate  (cytosol)
   Genes: k141_139_335

5. IPDPUDCT
   Geranylgeranyl diphosphate + 7 Isopentenyl diphosphate + H+ → 7 Diphosphate + Undecaprenyl diphosphate  (cytosol)
   Genes: k141_139_335

6. 2C-methyl-D-erythritol 2,4 cyclodiphosphate dehydratase
   2-C-methyl-D-erythritol 2,4-cyclodiphosphate + H+ → 1-hydroxy-2-methyl-2-(E)-butenyl 4-diphosphate + H2O  (cytosol)
   Genes: k141_0_67

Genes: k141_139_335, k141_177_170, k141_139_195, k141_0_67